A KEGG organism pathway
Organism: Bradyrhizobium icense (Prokaryotes > Bacteria > Alphaproteobacteria > Bradyrhizobium)
The steps and any description are KEGG's general ones. This genome's genes are matched to them by orthology.

## Reaction sequence 1
Step 1: Nitrate => Nitrite. Nitrite + Acceptor + H2O <=> Nitrate + Reduced acceptor (R00798, EC 1.7.99.-). Catalysed by assimilatory nitrate reductase catalytic subunit: LMTR13_32180; nitrate reductase (cytochrome): LMTR13_00120; nitrate reductase (cytochrome), electron transfer subunit: LMTR13_00115.
Step 2: Nitrite => Ammonia. Ammonia + 2 H2O + 6 Oxidized ferredoxin <=> Nitrite + 6 Reduced ferredoxin + 6 H+ (R00790, EC 1.7.7.1). Catalysed by ferredoxin-nitrite reductase: nirA (LMTR13_19975). Alternatively: Ammonia + 3 NAD+ + 2 H2O <=> Nitrite + 3 NADH + 3 H+ (R00787, EC 1.7.1.4). Catalysed by nitrite reductase [NAD(P)H] small subunit: LMTR13_32185; nitrite reductase [NAD(P)H] large subunit: LMTR13_29165, LMTR13_32190. Alternatively: Ammonia + 3 NADP+ + 2 H2O <=> Nitrite + 3 NADPH + 3 H+ (R00789, EC 1.7.1.4). Catalysed by nitrite reductase [NAD(P)H] small subunit: LMTR13_32185; nitrite reductase [NAD(P)H] large subunit: LMTR13_29165, LMTR13_32190.

## Reaction sequence 2 (genes listed for only part of it)
Step 1: Nitrate => Nitrite. Reaction R00798 (LMTR13_32180, LMTR13_00120, LMTR13_00115), as in step 1 of reaction sequence 1.
* Alternative to step 1: Nitrate => Nitrite. 2 Ferrocytochrome + Nitrate <=> 2 Ferricytochrome + Nitrite + H2O (R03071, EC 1.9.6.1). Catalysed by nitrate reductase (cytochrome): LMTR13_00120.
Step 2: Nitrite => Nitric oxide. Nitric oxide + H2O + Ferricytochrome c <=> Nitrite + Ferrocytochrome c + H+ (R00783, EC 1.7.2.1). Catalysed by nitrite reductase (NO-forming): LMTR13_09520. Alternatively: Nitric oxide + H2O + Oxidized azurin <=> Nitrite + Reduced azurin + H+ (R00785, EC 1.7.2.1). Catalysed by nitrite reductase (NO-forming): LMTR13_09520.
Step 3: Nitric oxide => Nitrous oxide. 2 Nitric oxide + 2 Ferrocytochrome c + 2 H+ <=> Nitrous oxide + 2 Ferricytochrome c + H2O (R00294, EC 1.7.2.5). Catalysed by nitric oxide reductase subunit B: LMTR13_09595.
Step 4: Nitrous oxide => Nitrogen. Reaction R02804. No gene is listed for this step.

## Further reactions
* Nitrogen => Ammonia. 16 ATP + Nitrogen + 8 Reduced ferredoxin + 8 H+ + 16 H2O <=> 16 Orthophosphate + 16 ADP + 8 Oxidized ferredoxin + 2 Ammonia + Hydrogen (R05185, EC 1.18.6.1). Catalysed by nitrogenase molybdenum-iron protein alpha chain: LMTR13_26845; nitrogenase iron protein NifH: LMTR13_26465; nitrogenase molybdenum-iron protein beta chain: LMTR13_26840.

Name of this pathway: Nitrogen cycle - Bradyrhizobium icense
KEGG pathway bic01310
Class: Pathway map

## Modules complete in this genome
* Assimilatory nitrate reduction, nitrate => ammonia (M00531)
* Nitrogen fixation, nitrogen => ammonia (M00175)
